Glutamate metabolism in Bacteroides vulgatus ERR2221273
Subsystem of AGORA2 Bacteroides vulgatus ERR2221273, a genome-scale metabolic model of Bacteroides vulgatus ERR2221273, version 2.01. It holds 9 reactions and 14 genes.

1. glutamate racemase (GLUR), EC 5.1.1.3
   D-Glutamate <=> L-glutamate  (cytosol)
   Genes: ERR2221273.contigs.RAST.CDS.2762

2. Glutamine Synthetase (GLNS), EC 6.3.1.2
   ATP + L-glutamate + Ammonium => ADP + L-glutamine + H+ + phosphate  (cytosol)
   Genes: (ERR2221273.contigs.RAST.CDS.1849 or ERR2221273.contigs.RAST.CDS.383) or ERR2221273.contigs.RAST.CDS.4047

3. glutaminase (GLUN), EC 1.4.1.13, 1.4.7.1, 3.5.1.2, 3.5.1.38, 4.3.3.6, 6.3.4.2, 6.3.5.2, 6.3.5.4, 6.3.5.5
   L-glutamine + H2O => L-glutamate + Ammonium  (cytosol)
   Genes: (ERR2221273.contigs.RAST.CDS.706 or ERR2221273.contigs.RAST.CDS.1255) or ERR2221273.contigs.RAST.CDS.3560

4. Glutamate Decarboxylase (GLUDC), EC 4.1.1.15
   L-glutamate + H+ => 4-Aminobutanoate + CO2  (cytosol)
   Genes: ERR2221273.contigs.RAST.CDS.1254

5. glutamate dehydrogenase (NAD) (GLUDxi), EC 1.4.1.4
   L-glutamate + H2O + NAD+ => 2-Oxoglutarate + H+ + NADH + Ammonium  (cytosol)
   Genes: ERR2221273.contigs.RAST.CDS.3974 or ERR2221273.contigs.RAST.CDS.3966

6. glutamate dehydrogenase (NADP) (GLUDy), EC 1.4.1.4
   L-glutamate + H2O + NADP+ <=> 2-Oxoglutarate + H+ + NADPH + Ammonium  (cytosol)
   Genes: ERR2221273.contigs.RAST.CDS.3966

7. L-Glutamate:NADP+ oxidoreductase (transaminating) (GLUOX), EC 1.4.1.13
   2 L-glutamate + NADP+ <=> 2-Oxoglutarate + L-glutamine + H+ + NADPH  (cytosol)
   Genes: (ERR2221273.contigs.RAST.CDS.4741 or ERR2221273.contigs.RAST.CDS.2461) and ERR2221273.contigs.RAST.CDS.2460

8. 1-pyrroline-5-carboxylate dehydrogenase (P5CD), EC 1.5.1.12
   1-Pyrroline-5-carboxylate + 2 H2O + NAD+ => L-glutamate + H+ + NADH  (cytosol)
   Genes: ERR2221273.contigs.RAST.CDS.841

9. 1-pyrroline-5-carboxylate dehydrogenase (PUTA3), EC 1.5.1.12
   L-Glutamate 5-semialdehyde + H2O + NAD+ => L-glutamate + 2 H+ + NADH  (cytosol)
   Genes: ERR2221273.contigs.RAST.CDS.841